# Biosynthesis of nucleotide sugars - Heyndrickxia coagulans 36D1
KEGG pathway bag01250
Organism: Heyndrickxia coagulans 36D1 (Prokaryotes > Bacteria > Bacilli > Heyndrickxia)
Genes are placed on KEGG's reference pathway by orthology. The organism may not use every step.
Class: Pathway map

## UDP-MurNAc biosynthesis, Fru-6P => UDP-MurNAc (module M00995, complete in this genome)
(1) D-Fructose 6-phosphate => D-Glucosamine 6-phosphate. L-Glutamine + D-Fructose 6-phosphate <=> L-Glutamate + D-Glucosamine 6-phosphate (R00768, EC 2.6.1.16). Catalysed by glutamine---fructose-6-phosphate transaminase (isomerizing): Bcoa_0985, Bcoa_1102.
(2) D-Glucosamine 6-phosphate => alpha-D-Glucosamine 1-phosphate. alpha-D-Glucosamine 1-phosphate <=> D-Glucosamine 6-phosphate (R02060, EC 5.4.2.10). Catalysed by phosphoglucosamine mutase: Bcoa_1103.
(3) alpha-D-Glucosamine 1-phosphate => N-Acetyl-alpha-D-glucosamine 1-phosphate. Acetyl-CoA + alpha-D-Glucosamine 1-phosphate <=> CoA + N-Acetyl-alpha-D-glucosamine 1-phosphate (R05332, EC 2.3.1.157). Catalysed by bifunctional UDP-N-acetylglucosamine pyrophosphorylase / glucosamine-1-phosphate N-acetyltransferase: Bcoa_1247.
(4) N-Acetyl-alpha-D-glucosamine 1-phosphate => UDP-N-acetyl-alpha-D-glucosamine. UTP + N-Acetyl-alpha-D-glucosamine 1-phosphate <=> Diphosphate + UDP-N-acetyl-alpha-D-glucosamine (R00416, EC 2.7.7.23). Catalysed by bifunctional UDP-N-acetylglucosamine pyrophosphorylase / glucosamine-1-phosphate N-acetyltransferase: Bcoa_1247.
(5) UDP-N-acetyl-alpha-D-glucosamine => UDP-N-acetyl-3-(1-carboxyvinyl)-D-glucosamine. Phosphoenolpyruvate + UDP-N-acetyl-alpha-D-glucosamine <=> UDP-N-acetyl-3-(1-carboxyvinyl)-D-glucosamine + Orthophosphate (R00660, EC 2.5.1.7). Catalysed by UDP-N-acetylglucosamine 1-carboxyvinyltransferase: Bcoa_1436, Bcoa_1465.
(6) UDP-N-acetyl-3-(1-carboxyvinyl)-D-glucosamine => UDP-N-acetylmuramate. UDP-N-acetylmuramate + NAD+ <=> UDP-N-acetyl-3-(1-carboxyvinyl)-D-glucosamine + NADH + H+ (R03191, EC 1.3.1.98). Catalysed by UDP-N-acetylmuramate dehydrogenase: Bcoa_3070. Alternatively: UDP-N-acetylmuramate + NADP+ <=> UDP-N-acetyl-3-(1-carboxyvinyl)-D-glucosamine + NADPH + H+ (R03192, EC 1.3.1.98). Catalysed by UDP-N-acetylmuramate dehydrogenase: Bcoa_3070.

## UDP-Glc biosynthesis, Glc => UDP-Glc (module M00549, complete in this genome)
(1) alpha-D-Glucose => alpha-D-Glucose 6-phosphate. ATP + alpha-D-Glucose <=> ADP + alpha-D-Glucose 6-phosphate (R01786, EC 2.7.1.2). Catalysed by glucokinase: Bcoa_2809.
(2) alpha-D-Glucose 6-phosphate => D-Glucose 1-phosphate. D-Glucose 1-phosphate <=> alpha-D-Glucose 6-phosphate (R00959, EC 5.4.2.2). Catalysed by phosphoglucomutase: Bcoa_0672.
(3) D-Glucose 1-phosphate => UDP-glucose. UTP + D-Glucose 1-phosphate <=> Diphosphate + UDP-glucose (R00289, EC 2.7.7.9). Catalysed by UTP--glucose-1-phosphate uridylyltransferase: Bcoa_0624, Bcoa_0881.

## UDP-Gal biosynthesis, Gal => UDP-Gal (module M00554, complete in this genome)
(1) alpha-D-Galactose => alpha-D-Galactose 1-phosphate. ATP + alpha-D-Galactose <=> ADP + alpha-D-Galactose 1-phosphate (R01092, EC 2.7.1.6). Catalysed by galactokinase: Bcoa_0545.
(2) alpha-D-Galactose 1-phosphate => UDP-alpha-D-galactose. UDP-glucose + alpha-D-Galactose 1-phosphate <=> D-Glucose 1-phosphate + UDP-alpha-D-galactose (R00955, EC 2.7.7.12). Catalysed by UDPglucose--hexose-1-phosphate uridylyltransferase: Bcoa_0543.

## CMP-KDO biosynthesis, ribulose-5P => CMP-KDO (module M00063, partly present)
(1) D-Ribulose 5-phosphate => D-Arabinose 5-phosphate. D-Arabinose 5-phosphate <=> D-Ribulose 5-phosphate (R01530, EC 5.3.1.13). Catalysed by arabinose-5-phosphate isomerase: Bcoa_0686.
(2) D-Arabinose 5-phosphate => 3-Deoxy-D-manno-octulosonate 8-phosphate. 3-Deoxy-D-manno-octulosonate 8-phosphate + Orthophosphate <=> Phosphoenolpyruvate + D-Arabinose 5-phosphate + H2O (R03254, EC 2.5.1.55). Catalysed by 2-dehydro-3-deoxyphosphooctonate aldolase (KDO 8-P synthase): Bcoa_0687.
(3) 3-Deoxy-D-manno-octulosonate 8-phosphate => 3-Deoxy-D-manno-octulosonate. Reaction R03350. No gene is listed for this step.
(4) 3-Deoxy-D-manno-octulosonate => CMP-3-deoxy-D-manno-octulosonate. Reaction R03351. No gene is listed for this step.

## Further reactions
* D-Fructose 6-phosphate <=> D-Mannose 6-phosphate. D-Mannose 6-phosphate <=> D-Fructose 6-phosphate (R00772, EC 5.3.1.8). Catalysed by mannose-6-phosphate isomerase: Bcoa_0535.
* UDP-glucose => UDP-glucuronate. UDP-glucose + H2O + 2 NAD+ <=> UDP-glucuronate + 2 NADH + 2 H+ (R00286, EC 1.1.1.22). Catalysed by UDPglucose 6-dehydrogenase: Bcoa_0872.
* UDP-glucose <=> UDP-alpha-D-galactose (R00291, EC 5.1.3.2). Catalysed by UDP-glucose 4-epimerase: Bcoa_0544.
* D-Glucose 1-phosphate => ADP-glucose. ATP + D-Glucose 1-phosphate <=> Diphosphate + ADP-glucose (R00948, EC 2.7.7.27). Catalysed by glucose-1-phosphate adenylyltransferase: Bcoa_3085, Bcoa_3086.
* alpha-D-Glucose 6-phosphate <=> D-Fructose 6-phosphate (R13199, EC 5.3.1.9). Catalysed by glucose-6-phosphate isomerase: Bcoa_2331.
* D-Fructose => D-Fructose 6-phosphate. ATP + D-Fructose <=> ADP + D-Fructose 6-phosphate (R00760, EC 2.7.1.4). Catalysed by fructokinase: Bcoa_0306.

## Modules complete in this genome
* UDP-Glc biosynthesis, Glc => UDP-Glc (M00549)
* UDP-Gal biosynthesis, Gal => UDP-Gal (M00554)
* UDP-GlcNAc biosynthesis, prokaryotes, Fru-6P => UDP-GlcNAc (M00909)
* UDP-MurNAc biosynthesis, Fru-6P => UDP-MurNAc (M00995)
